AGORA2 Acinetobacter baumannii ABNIH16: Inositol phosphate metabolism
Organism: Acinetobacter baumannii ABNIH16
3 reactions and 1 gene.

1. Myo-Inositol 1-Phosphatase (MI1PP), EC 3.1.3.25
   H2O + 1D-myo-inositol 1-phosphate(2-) => myo-inositol + phosphate  (cytosol)
   Genes: ABNIH16_RS21545

2. Myo-Inositol 3-Phosphatase (MI3PP), EC 3.1.3.25
   H2O + 1D-myo-inositol 3-phosphate(2-) => myo-inositol + phosphate  (cytosol)
   Genes: ABNIH16_RS21545

3. Myo-Inositol 4-Phosphatase (MI4PP), EC 3.1.3.25
   H2O + 1D-myo-inositol 4-phosphate(2-) => myo-inositol + phosphate  (cytosol)
   Genes: ABNIH16_RS21545